Cardiolipin Biosynthesis CL(18:2(9Z,12Z)/18:4(6Z,9Z,12Z,15Z)/14:0/18:0) (SMP0295658, PW301301)

Organism: Mus musculus
Category: Metabolite Pathway / Metabolic
Propagated by homology from PW219466

Reactions among these elements
1. Dihydroxyacetone phosphate + NADH => Glycerol 3-phosphate + NAD; catalysed by Glycerol-3-phosphate dehydrogenase [NAD(+)], cytoplasmic (Gpd1)
2. Linoleoyl-CoA + Glycerol 3-phosphate => Coenzyme A + LysoPA(18:2(9Z,12Z)/0:0); catalysed by Glycerol-3-phosphate acyltransferase (Gpam), glycerol-3-phosphate acyltransferase
3. LysoPA(18:2(9Z,12Z)/0:0) + Stearidonoyl-CoA => Coenzyme A + PA(18:2(9Z,12Z)/18:4(6Z,9Z,12Z,15Z)); catalysed by 1-Acyl-sn-glycerol-3-phosphate acyltransferase epsilon

Proteins
Glycerol-3-phosphate dehydrogenase [NAD(+)], cytoplasmic (Gpd1, P13707); Glycerol-3-phosphate dehydrogenase [NAD(+)], cytoplasmic (Gpd1, Q5DTS5); 1-Acyl-sn-glycerol-3-phosphate acyltransferase epsilon (Agpat5, Q9D1E8); 1-acyl-sn-glycerol-3-phosphate acyltransferase epsilon (Agpat5, Q8CGN6); Phosphatidate cytidylyltransferase 2 (Cds2, Q99L43); Phosphatidate cytidylyltransferase 2 (Cds2, Q6NSU1); CDP-diacylglycerol--glycerol-3-phosphate 3-phosphatidyltransferase, mitochondrial (Pgs1, Q8BHF7); CDP-diacylglycerol--glycerol-3-phosphate 3-phosphatidyltransferase, mitochondrial (Pgs1, Q8R4R7); Phosphatidylglycerophosphatase and protein-tyrosine phosphatase 1 (Ptpmt1, Q66GT5); Phosphatidylglycerophosphatase and protein-tyrosine phosphatase 1 (Ptpmt1, Q9D622); Glycerol-3-phosphate acyltransferase; Cardiolipin synthase

Genes in the diagram
Gpam, Crls1

Metabolites
CDP-DG(14:0/18:0); Coenzyme A; Cytidine monophosphate; Cytidine triphosphate; Dihydroxyacetone phosphate; Glycerol 3-phosphate; Hydrogen Ion; Linoleoyl-CoA; LysoPA(18:2(9Z,12Z)/0:0); NAD; NADH; PA(18:2(9Z,12Z)/18:4(6Z,9Z,12Z,15Z)); PG(16:0/16:0); Phosphate; Pyrophosphate; Stearidonoyl-CoA; Water

Summary
Cardiolipin (CL) is an important component of the inner mitochondrial membrane where it constitutes about 20% of the total lipid composition. It is essential for the optimal function of numerous enzymes that are involved in mitochondrial energy metabolism (Wikipedia). Cardiolipin biosynthesis occurs mainly in the mitochondria, but there also exists an alternative synthesis route for CDP-diacylglycerol that takes place in the endoplasmic reticulum. This second route may supplement this pathway. All membrane-localized enzymes are coloured dark green in the image. First, dihydroxyacetone phosphate (or glycerone phosphate) from glycolysis is used by the cytosolic enzyme glycerol-3-phosphate dehydrogenase [NAD(+)] to synthesize sn-glycerol 3-phosphate. Second, the mitochondrial outer membrane enzyme glycerol-3-phosphate acyltransferase esterifies an acyl-group to the sn-1 position of sn-glycerol 3-phosphate to form 1-acyl-sn-glycerol 3-phosphate (lysophosphatidic acid or LPA). Third, the enzyme 1-acyl-sn-glycerol-3-phosphate acyltransferase converts LPA into phosphatidic acid (PA or 1,2-diacyl-sn-glycerol 3-phosphate) by esterifying an acyl-group to the sn-2 position of the glycerol backbone. PA is then transferred to the inner mitochondrial membrane to continue cardiolipin synthesis. Fourth, magnesium-dependent phosphatidate cytidylyltransferase catalyzes the conversion of PA into CDP-diacylglycerol. Fifth, CDP-diacylglycerol--glycerol-3-phosphate 3-phosphatidyltransferase synthesizes phosphatidylglycerophosphate (PGP). Sixth, phosphatidylglycerophosphatase and protein-tyrosine phosphatase dephosphorylates PGP to form phosphatidylglycerol (PG). Last, cardiolipin synthase catalyzes the synthesis of cardiolipin by transferring a phosphatidyl group from a second CDP-diacylglycerol to PG. It requires a divalent metal cation cofactor.

References
PMID 3027100, PMID 3755721, PMID 3015943, PMID 1721057, PMID 16682971, PMID 16141072